Organism: Saccharomyces cerevisiae S288C
Source: YMDB

Proteins
Probable 1-acyl-sn-glycerol-3-phosphate acyltransferase (SLC1, YDL052C, P33333); Glycerol-3-phosphate O-acyltransferase 1 (GPT1, YBL011W, P32784); Glycerol-3-phosphate O-acyltransferase 2 (GPT2, YKR067W, P36148); Lysophospholipid acyltransferase (ALE1, YOR175C, Q08548); CDP-diacylglycerol--glycerol-3-phosphate 3-phosphatidyltransferase (PGS1, YCL004W, P25578); Phosphatidate cytidylyltransferase (CDS1, YBR029C, P38221); Cardiolipin synthase (CRD1, YDL142C, Q07560); Lipase 5 (TGL5, YOR081C, Q12043); Lipase 4 (TGL4, YKR089C, P36165); Phosphatidylglycerophosphatase GEP4, mitochondrial (GEP4, YHR100C, P38812); Taz1p (N1NWI7); Cld1p (N1P9W4); Mitochondrial distribution and morphology protein 35 (MDM35, YKL053C-A, O60200); Mitochondrial distribution and morphology protein 10 (MDM10, YAL010C, P18409); Maintenance of mitochondrial morphology protein 1 (MMM1, YLL006W, P41800); Mitochondrial distribution and morphology protein 34 (MDM34, YGL219C, P53083); Phosphatidate cytidylyltransferase, mitochondrial (TAM41, YGR046W, P53230); Protein UPS1, mitochondrial (UPS1, YLR193C, Q05776); Lysophosphatidic acid:oleoyl-CoA acyltransferase 1 (LOA1, YPR139C, Q06508); Mitochondrial distribution and morphology protein 12 (MDM12, YOL009C, Q92328)

Metabolites
Coenzyme A; Glycerol 3-phosphate; Pyrophosphate; LPA(16:0/0:0); Cytidine triphosphate; Palmityl-CoA; Dihydroxyacetone phosphate; Cytidine monophosphate; NADPH; NADP; hexadec-2-enoyl-CoA; palmitoyl-CoA; hydron; water; phosphate; PA(16:0/16:1(9Z)); CL(14:1(9Z)/16:1(9Z)/20:0/20:1(11Z)); 1-MLCL(0:0/16:0/16:0/16:0); 2-MLCL(16:0/16:0/16:0/0:0); CDP-DG(14:1(9Z)/16:1(9Z)); CDP-DG(20:0/20:1(11Z)); PA(14:1(9Z)/16:1(9Z)); PGP(14:1(9Z)/16:1(9Z)); PG(14:1(9Z)/16:1(9Z)); Glycerone phosphate

Reactions of these enzymes among the pathway's metabolites
1. PA(14:1(9Z)/16:1(9Z)) + Hydrogen Ion + Cytidine triphosphate => Pyrophosphate + CDP-DG(14:1(9Z)/16:1(9Z)); enzyme: Phosphatidate cytidylyltransferase (CDS1), Phosphatidate cytidylyltransferase, mitochondrial (TAM41)
2. CDP-DG(14:1(9Z)/16:1(9Z)) + Glycerol 3-phosphate => PGP(14:1(9Z)/16:1(9Z)) + Hydrogen Ion + Cytidine monophosphate; enzyme: CDP-diacylglycerol--glycerol-3-phosphate 3-phosphatidyltransferase (PGS1)
3. PGP(14:1(9Z)/16:1(9Z)) + Water => Phosphate + PG(14:1(9Z)/16:1(9Z)); enzyme: Phosphatidylglycerophosphatase GEP4, mitochondrial (GEP4)
4. PG(14:1(9Z)/16:1(9Z)) + CDP-DG(20:0/20:1(11Z)) => Cytidine monophosphate + Hydrogen Ion + CL(14:1(9Z)/16:1(9Z)/20:0/20:1(11Z)); enzyme: Cardiolipin synthase (CRD1)
5. CL(14:1(9Z)/16:1(9Z)/20:0/20:1(11Z)) => 1-MLCL(0:0/16:0/16:0/16:0); enzyme: Cld1p (N1P9W4)
6. 2-MLCL(16:0/16:0/16:0/0:0) => CL(14:1(9Z)/16:1(9Z)/20:0/20:1(11Z)); enzyme: Taz1p (N1NWI7)

Pathway: Cardiolipin Biosynthesis CL(14:1(9Z)/16:1(9Z)/20:0/20:1(11Z)) (PW011252)